Pathway: Carbon fixation pathways in prokaryotes - Escherichia coli ATCC 8739
KEGG pathway ecl00720
Organism: Escherichia coli ATCC 8739 (Prokaryotes > Bacteria > Enterobacteria > Escherichia)
The steps and any description are KEGG's general ones. This genome's genes are matched to them by orthology.
Class: Metabolism > Energy metabolism

Carbon fixation is an important pathway for autotrophs living in various environments. Plants and cyanobacteria fix CO2 as organic compounds using solar energy mainly by the reductive pentose phosphate cycle (also called Calvin cycle, Calvin-Benson cycle, or Calvin-Benson-Bassham cycle). There are, at least, five additional carbon fixation pathways known to exist in autotrophic bacteria and archaea, which differ in reducing compounds, energy source, and oxygen sensitivity of enzymes. (i) The reductive citric acid cycle (Arnon-Buchanan cycle) is found in microaerophiles and anaerobes, such as green sulfur bacteria. In one complete turn of this cycle, four molecules of CO2 are fixed by the enzymes that are sensitive to oxygen, resulting in the production of one molecule of oxaloacetate, which is itself an intermediate of the cycle. (ii) The reductive acetyl-CoA pathway (Wood-Ljungdahl pathway) is found in strictly anaerobic bacteria and archaea (Proteobacteria, Planctomycetes, Spirochaetes, and Euryarchaeota), some of which are methane-forming. A bifunctional enzyme, carbon monoxide dehydrogenase/acetyl-CoA synthase, catalyzes the reactions from CO2 to CO and from CO2 to a methyl group, and then to generate acetyl-CoA. (iii) The 3-hydroxypropionate bicycle is found in some green non-sulphur bacteria of the family Chloroflexaceae. In one complete turn of this bicycle, three molecules of bicarbonate are converted into one molecule of pyruvate. In addition, this bicycle provides the secondary benefit of useful intermediates for biosynthesis: acetyl-CoA, glyoxylate, and succinyl-CoA. (iv) The hydroxypropionate-hydroxybutyrate cycle is found in aerobic Crenarchaeota, Acidianus, Metallosphaera, and Sulfolobales. Some of the intermediates and the carboxylation reactions are the same as in the 3-hydroxypropionate bicycle. One complete turn of this cycle generates two molecules of acetyl-CoA, one of which is reutilized in the the cycle and the other is removed for cell material biosynthesis. (v) The dicarboxylate-hydroxybutyrate cycle was named after its intermediates: succinate (a kind of dicarboxylate) and hydroxybutyrate. This cycle has been found only in Ignicoccus hospitals, a strictly anaerobic hyperthermophilic archaea. Recent genome study suggests that this cycle may exist in Desulfurococcales (to which Ignicoccus belongs) and Thermoproteales (a taxon close to the origin of archaea). The first half of the cycle, from acetyl-CoA to succinate-CoA, corresponds to the reductive citric acid cycle and the latter half of the cycle, from succinate-CoA to two molecules of acetyl-CoA, corresponds to the hydroxypropionate-hydroxybutyrate cycle.

Phosphate acetyltransferase-acetate kinase pathway, acetyl-CoA => acetate (module M00579, complete in this genome):
1. Acetyl-CoA <=> Acetyl phosphate. Acetyl-CoA + Orthophosphate <=> CoA + Acetyl phosphate (R00230, EC 2.3.1.8). Catalysed by phosphate acetyltransferase: EcolC_1355.
2. Acetyl phosphate <=> Acetate. ATP + Acetate <=> ADP + Acetyl phosphate (R00315, EC 2.7.2.1). Catalysed by acetate kinase: EcolC_1356.

Reductive citrate cycle (Arnon-Buchanan cycle) (module M00173, partly present):
1. Acetyl-CoA => Pyruvate. 2 Reduced ferredoxin + Acetyl-CoA + CO2 + 2 H+ <=> 2 Oxidized ferredoxin + Pyruvate + CoA (R01196, EC 1.2.7.1). Catalysed by pyruvate-ferredoxin/flavodoxin oxidoreductase: EcolC_2278. Alternatively: Pyruvate + CoA + Oxidized flavodoxin <=> Acetyl-CoA + CO2 + Reduced flavodoxin (R10866, EC 1.2.8.1). Catalysed by pyruvate-ferredoxin/flavodoxin oxidoreductase: EcolC_2278.
2. Pyruvate => Phosphoenolpyruvate. ATP + Pyruvate + H2O <=> AMP + Phosphoenolpyruvate + Orthophosphate (R00199, EC 2.7.9.2). Catalysed by pyruvate, water dikinase: EcolC_1929.
3. Phosphoenolpyruvate => Oxaloacetate. Orthophosphate + Oxaloacetate <=> H2O + Phosphoenolpyruvate + CO2 (R00345, EC 4.1.1.31). Catalysed by phosphoenolpyruvate carboxylase: EcolC_4060.
4. Oxaloacetate => (S)-Malate. (S)-Malate + NAD+ <=> Oxaloacetate + NADH + H+ (R00342, EC 1.1.1.37). Catalysed by malate dehydrogenase: EcolC_0470.
5. (S)-Malate <=> Fumarate. (S)-Malate <=> Fumarate + H2O (R01082, EC 4.2.1.2). Catalysed by fumarate hydratase D: EcolC_1956; fumarate hydratase, class I: EcolC_2018, EcolC_3905; fumarate hydratase, class II: EcolC_2019; fumarate hydratase E: EcolC_0781.
6. Fumarate <=> Succinate. Quinone + Succinate <=> Hydroquinone + Fumarate (R02164, EC 1.3.5.1). Catalysed by succinate dehydrogenase flavoprotein subunit: EcolC_2932; succinate dehydrogenase iron-sulfur subunit: EcolC_2931; succinate dehydrogenase cytochrome b subunit: EcolC_2934; succinate dehydrogenase membrane anchor subunit: EcolC_2933; succinate dehydrogenase flavoprotein subunit: EcolC_3856; succinate dehydrogenase iron-sulfur subunit: EcolC_3857; succinate dehydrogenase subunit C: EcolC_3858; succinate dehydrogenase subunit D: EcolC_3859.
7. Succinate => Succinyl-CoA. ATP + Succinate + CoA <=> ADP + Orthophosphate + Succinyl-CoA (R00405, EC 6.2.1.5). Catalysed by succinyl-CoA synthetase alpha subunit: EcolC_2927; succinyl-CoA synthetase beta subunit: EcolC_2928.
8. Succinyl-CoA => 2-Oxoglutarate. Reaction R01197. No gene is listed for this step.
9. 2-Oxoglutarate => Isocitrate. Isocitrate + NADP+ <=> 2-Oxoglutarate + CO2 + NADPH + H+ (R00267, EC 1.1.1.42). Catalysed by isocitrate dehydrogenase: EcolC_2467.
10. Isocitrate => cis-Aconitate. Isocitrate <=> cis-Aconitate + H2O (R01900, EC 4.2.1.3). Catalysed by aconitate hydratase 2 / 2-methylisocitrate dehydratase: EcolC_3541; aconitate hydratase A / 2-methylisocitrate dehydratase: EcolC_2350.
11. cis-Aconitate => Citrate. Citrate <=> cis-Aconitate + H2O (R01325, EC 4.2.1.3). Catalysed by aconitate hydratase 2 / 2-methylisocitrate dehydratase: EcolC_3541; aconitate hydratase A / 2-methylisocitrate dehydratase: EcolC_2350.
12. Citrate => (3S)-Citryl-CoA. Reaction R01322. No gene is listed for this step.
13. (3S)-Citryl-CoA => Oxaloacetate + Acetyl-CoA. Reaction R00354. No gene is listed for this step.

Further reactions:
- Acetyl-CoA => Malonyl-CoA. ATP + Acetyl-CoA + HCO3- <=> ADP + Orthophosphate + Malonyl-CoA (R00742, EC 6.4.1.2). Catalysed by acetyl-CoA carboxylase, biotin carboxylase subunit: EcolC_0450; acetyl-CoA carboxylase carboxyl transferase subunit alpha: EcolC_3475; acetyl-CoA carboxylase carboxyl transferase subunit beta: EcolC_1336; acetyl-CoA carboxylase biotin carboxyl carrier protein: EcolC_0451.
- (R)-Methylmalonyl-CoA <=> Succinyl-CoA (R00833, EC 5.4.99.2). Catalysed by methylmalonyl-CoA mutase: EcolC_0793.
- Acetoacetyl-CoA => Acetyl-CoA. 2 Acetyl-CoA <=> CoA + Acetoacetyl-CoA (R00238, EC 2.3.1.9). Catalysed by acetyl-CoA C-acetyltransferase: EcolC_0871, EcolC_1426.
- CO2 => Formate. CO2 + Hydrogen <=> Formate (R12754, EC 1.17.98.5). Catalysed by formate dehydrogenase (hydrogenase) / hydrogen-dependent carbon dioxide reductase: EcolC_3948.
- 10-Formyltetrahydrofolate => 5,10-Methenyltetrahydrofolate. 5,10-Methenyltetrahydrofolate + H2O <=> 10-Formyltetrahydrofolate + H+ (R01655, EC 3.5.4.9). Catalysed by methylenetetrahydrofolate dehydrogenase (NADP+) / methenyltetrahydrofolate cyclohydrolase: EcolC_3093.
- 5,10-Methenyltetrahydrofolate => 5,10-Methylenetetrahydrofolate. 5,10-Methylenetetrahydrofolate + NADP+ <=> 5,10-Methenyltetrahydrofolate + NADPH (R01220, EC 1.5.1.5). Catalysed by methylenetetrahydrofolate dehydrogenase (NADP+) / methenyltetrahydrofolate cyclohydrolase: EcolC_3093.
- 5,10-Methylenetetrahydrofolate => 5-Methyltetrahydrofolate. 5-Methyltetrahydrofolate + NAD+ <=> 5,10-Methylenetetrahydrofolate + NADH + H+ (R07168, EC 1.5.1.54). Catalysed by methylenetetrahydrofolate reductase (NADH): EcolC_4074.
- Acetate => Acetyl-CoA. ATP + Acetate + CoA <=> AMP + Diphosphate + Acetyl-CoA (R00235, EC 6.2.1.1). Catalysed by acetyl-CoA synthetase: EcolC_3958.

Modules complete in this genome:
- Phosphate acetyltransferase-acetate kinase pathway, acetyl-CoA => acetate (M00579)
